One subsystem of filtered-Reactions.tbl (DriesClose/Validation-PaRMMoSaHN), a genome-scale metabolic model of an organism or community that the file does not name: 14 reactions and 1 gene.

1. CDPdiacylglycerol:sn-glycerol-3-phosphate 3-phosphatidyltransferase, EC 2.7.8.5
   Glycerol-3-phosphate + CDP-diacylglycerol <-> CMP + Phosphatidylglycerophosphate  (cytosol)
   Genes: MAHDIM_11365

2. Phosphatidylglycerol synthase (n-C12:0), EC 2.7.8.5
   Glycerol-3-phosphate + CDP-1,2-didodecanoylglycerol -> CMP + Phosphatidylglycerophosphate didodecanoyl  (cytosol)
   Genes: MAHDIM_11365

3. Phosphatidylglycerol synthase (n-C14:0), EC 2.7.8.5
   Glycerol-3-phosphate + CDP-1,2-ditetradecanoylglycerol -> CMP + Phosphatidylglycerophosphate ditetradecanoyl  (cytosol)
   Genes: MAHDIM_11365

4. Phosphatidylglycerol synthase (n-C14:1), EC 2.7.8.5
   Glycerol-3-phosphate + CDP-1,2-ditetradec-7-enoylglycerol -> CMP + Phosphatidylglycerophosphate ditetradec-7-enoyl  (cytosol)
   Genes: MAHDIM_11365

5. Phosphatidylglycerol synthase (n-C16:0), EC 2.7.8.5
   Glycerol-3-phosphate + CDP-1,2-dihexadecanoylglycerol -> CMP + Phosphatidylglycerophosphate dihexadecanoyl  (cytosol)
   Genes: MAHDIM_11365

6. Phosphatidylglycerol synthase (n-C16:1), EC 2.7.8.5
   Glycerol-3-phosphate + CDP-1,2-dihexadec-9-enoylglycerol -> CMP + Phosphatidylglycerophosphate dihexadec-9-enoyl  (cytosol)
   Genes: MAHDIM_11365

7. Phosphatidylglycerol synthase (n-C18:0), EC 2.7.8.5
   Glycerol-3-phosphate + CDP-1,2-dioctadecanoylglycerol -> CMP + Phosphatidylglycerophosphate dioctadecanoyl  (cytosol)
   Genes: MAHDIM_11365

8. Phosphatidylglycerol synthase (n-C18:1), EC 2.7.8.5
   Glycerol-3-phosphate + CDP-1,2-dioctadec-11-enoylglycerol -> CMP + Phosphatidylglycerophosphate dioctadec-11-enoyl  (cytosol)
   Genes: MAHDIM_11365

9. isoheptadecanoyl-CDPdiacylglycerol:sn-glycerol-3-phosphate 3-phosphatidyltransferase, EC 2.7.8.5
   Glycerol-3-phosphate + CDP-1,2-diisoheptadecanoylglycerol <-> CMP + Diisoheptadecanoylphosphatidylglycerophosphate  (cytosol)
   Genes: MAHDIM_11365

10. anteisoheptadecanoyl-CDPdiacylglycerol:sn-glycerol-3-phosphate 3-phosphatidyltransferase, EC 2.7.8.5
   Glycerol-3-phosphate + CDP-1,2-dianteisoheptadecanoylglycerol <-> CMP + Dianteisoheptadecanoylphosphatidylglycerophosphate  (cytosol)
   Genes: MAHDIM_11365

11. isotetradecanoyl-CDPdiacylglycerol:sn-glycerol-3-phosphate 3-phosphatidyltransferase, EC 2.7.8.5
   Glycerol-3-phosphate + CDP-1,2-diisotetradecanoylglycerol <-> CMP + Diisotetradecanoylphosphatidylglycerophosphate  (cytosol)
   Genes: MAHDIM_11365

12. isopentadecanoyl-CDPdiacylglycerol:sn-glycerol-3-phosphate 3-phosphatidyltransferase, EC 2.7.8.5
   Glycerol-3-phosphate + CDP-1,2-diisopentadecanoylglycerol <-> CMP + Diisopentadecanoylphosphatidylglycerophosphate  (cytosol)
   Genes: MAHDIM_11365

13. anteisopentadecanoyl-CDPdiacylglycerol:sn-glycerol-3-phosphate 3-phosphatidyltransferase, EC 2.7.8.5
   Glycerol-3-phosphate + CDP-1,2-dianteisopentadecanoylglycerol <-> CMP + Dianteisopentadecanoylphosphatidylglycerophosphate  (cytosol)
   Genes: MAHDIM_11365

14. isohexadecanoyl-CDPdiacylglycerol:sn-glycerol-3-phosphate 3-phosphatidyltransferase, EC 2.7.8.5
   Glycerol-3-phosphate + CDP-1,2-diisohexadecanoylglycerol <-> CMP + Diisohexadecanoylphosphatidylglycerophosphate  (cytosol)
   Genes: MAHDIM_11365

Subsystem: cardiolipin biosynthesis I